Transport reactions in Homo sapiens (part 4 of 22)
Subsystem of blankName (saracardoso/Metabolic_Models), a genome-scale metabolic model of Homo sapiens. It holds 4034 reactions and 586 genes.

- alanine [extracellular] + isoleucine [cytosol] + Na+ [extracellular] -> alanine [cytosol] + isoleucine [extracellular] + Na+ [cytosol]. MAR05616, encoded by SLC7A6 or SLC7A5. PMID 14770309, 14770310. MetaNetX MNXR105638. Closed in the default model.
- alanine [cytosol] + isoleucine [extracellular] + Na+ [extracellular] -> alanine [extracellular] + isoleucine [cytosol] + Na+ [cytosol]. MAR05813, encoded by SLC7A6. PMID 14770309, 14770310. MetaNetX MNXR105810. Closed in the default model.
- alanine [extracellular] + lysine [cytosol] + Na+ [extracellular] -> alanine [cytosol] + lysine [extracellular] + Na+ [cytosol]. MAR05832, encoded by SLC7A6. PMID 14770309, 14770310. MetaNetX MNXR105829. Closed in the default model.
- alanine [cytosol] + lysine [extracellular] -> alanine [extracellular] + lysine [cytosol]. MAR05908, encoded by SLC7A9 and SLC7A6 and SLC3A1. PMID 14770309, 14770310. MetaNetX MNXR105904. Closed in the default model.
- alanine [extracellular] + arginine [cytosol] + Na+ [extracellular] -> alanine [cytosol] + arginine [extracellular] + Na+ [cytosol]. MAR05833, encoded by SLC7A6. PMID 14770309, 14770310. MetaNetX MNXR105830. Closed in the default model.
- alanine [cytosol] + arginine [extracellular] -> alanine [extracellular] + arginine [cytosol]. MAR05924, encoded by SLC7A9 and SLC7A6 and SLC3A1. PMID 14770309, 14770310. MetaNetX MNXR105920. Closed in the default model.
- alanine [extracellular] + Na+ [extracellular] + ornithine [cytosol] -> alanine [cytosol] + Na+ [cytosol] + ornithine [extracellular]. MAR05834, encoded by SLC7A6. PMID 14770309, 14770310. MetaNetX MNXR105831. Closed in the default model.
- alanine [cytosol] + ornithine [extracellular] -> alanine [extracellular] + ornithine [cytosol]. MAR05940, encoded by SLC7A9 and SLC7A6 and SLC3A1. PMID 14770309, 14770310. Closed in the default model.
- alanine [extracellular] + histidine [cytosol] + Na+ [extracellular] -> alanine [cytosol] + histidine [extracellular] + Na+ [cytosol]. MAR05835, encoded by SLC7A6. PMID 14770309, 14770310. MetaNetX MNXR105832. Closed in the default model.
- alanine [cytosol] + histidine [extracellular] -> alanine [extracellular] + histidine [cytosol]. MAR05956, encoded by SLC7A9 and SLC7A6 and SLC3A1. PMID 14770309, 14770310. MetaNetX MNXR105950. Closed in the default model.
- alanine [extracellular] + citrulline [cytosol] + Na+ [extracellular] -> alanine [cytosol] + citrulline [extracellular] + Na+ [cytosol]. MAR05836, encoded by SLC7A6. PMID 14770309, 14770310. MetaNetX MNXR105833. Closed in the default model.
- alanine [cytosol] + citrulline [extracellular] -> alanine [extracellular] + citrulline [cytosol]. MAR05972, encoded by SLC7A9 and SLC7A6 and SLC3A1. PMID 14770309, 14770310. MetaNetX MNXR105966. Closed in the default model.
- alanine [extracellular] + H+ [extracellular] -> alanine [cytosol] + H+ [cytosol]. MAR06372, encoded by SLC36A1 or SLC36A4 or SLC36A3 or SLC36A2. PMID 12748860. MetaNetX MNXR95704. Closed in the default model.
- alanine [cytosol] -> alanine [mitochondria]. MAR05113, encoded by SFXN1. PMID 30442778. MetaNetX MNXR95706.
- alanine [cytosol] -> alanine [peroxisome]. MAR04790, no gene assigned. Closed in the default model.
- alanine [lysosome] + H+ [lysosome] <-> alanine [cytosol] + H+ [cytosol]. L-Alanine Reversible Transport via Proton Symport, Lysosomal, encoded by SLC36A1. PMID 11390972, 11959859. MetaNetX MNXR95704.
- alanine [cytosol] + cystine [extracellular] -> alanine [extracellular] + cystine [cytosol]. Transport of L-Cystine in Exchange of L-Alanine by B0, +At Transporter, encoded by SLC7A9 and SLC3A1. PMID 10958334, 19184091, 18195088, 11546643. MetaNetX MNXR97011. Closed in the default model.
- alanine [extracellular] + H+ [cytosol] + Na+ [extracellular] -> alanine [cytosol] + H+ [extracellular] + Na+ [cytosol]. MAR09605, encoded by SLC38A5.
- alanine [extracellular] + arginine [cytosol] + H+ [extracellular] -> alanine [cytosol] + arginine [extracellular] + H+ [cytosol]. Transport of Alanine by Y+Lat1 Or Y+Lat2 with Symporter of H, encoded by (SLC7A6 and SLC3A2) or (SLC7A7 and SLC3A2). PMID 11546643, 18195088. MetaNetX MNXR95707.
- arginine [extracellular] -> arginine [cytosol]. MAR05068, encoded by SLC7A2 or SLC38A4 or SLC7A1 or SLC7A3. PMID 17466261, 7718542, 10049700, 10072483, 10391915, 10574970, 11004451, 11311135, 11389679, 11557028, 11564694, 11742812, 11827462, 12117417, 12824232, 14574404, 14770310, 7690540, 9751058, 9759917, 12883891, 16288981, 1904693, 4424190, 6432599, 9868191, 15465786, 16082501. MetaNetX MNXR95951. Closed in the default model.
- arginine [cytosol] + lysine [extracellular] -> arginine [extracellular] + lysine [cytosol]. MAR05578, encoded by SLC7A6 or SLC7A5 or SLC3A2. PMID 14770309, 14770310. MetaNetX MNXR95944. Closed in the default model.
- arginine [extracellular] + glycine [cytosol] -> arginine [cytosol] + glycine [extracellular]. MAR05923, encoded by SLC7A9 and SLC7A6 and SLC3A1. PMID 14770309, 14770310. MetaNetX MNXR105919. Closed in the default model.
- arginine [cytosol] + ornithine [extracellular] -> arginine [extracellular] + ornithine [cytosol]. MAR05582, encoded by SLC7A6 or SLC7A5. PMID 14770309, 14770310. MetaNetX MNXR95946. Closed in the default model.
- arginine [extracellular] + glutamine [cytosol] -> arginine [cytosol] + glutamine [extracellular]. MAR05925, encoded by SLC7A9 and SLC7A6 and SLC3A1. PMID 14770309, 14770310. MetaNetX MNXR105921. Closed in the default model.
- arginine [cytosol] + histidine [extracellular] -> arginine [extracellular] + histidine [cytosol]. MAR05583, encoded by SLC7A6 or SLC7A5. PMID 14770309, 14770310. MetaNetX MNXR105610. Closed in the default model.
- arginine [extracellular] + serine [cytosol] -> arginine [cytosol] + serine [extracellular]. MAR05926, encoded by SLC7A9 and SLC7A6 and SLC3A1. PMID 14770309, 14770310. MetaNetX MNXR105922. Closed in the default model.
- arginine [cytosol] + citrulline [extracellular] -> arginine [extracellular] + citrulline [cytosol]. MAR05584, encoded by SLC7A6 or SLC7A5. PMID 14770309, 14770310. MetaNetX MNXR105611. Closed in the default model.
- arginine [extracellular] + methionine [cytosol] -> arginine [cytosol] + methionine [extracellular]. MAR05927, encoded by SLC7A9 and SLC7A6 and SLC3A1. PMID 14770309, 14770310. MetaNetX MNXR105923. Closed in the default model.
- arginine [cytosol] + glycine [extracellular] + Na+ [extracellular] -> arginine [extracellular] + glycine [cytosol] + Na+ [cytosol]. MAR05828, encoded by SLC7A6. PMID 14770309, 14770310. MetaNetX MNXR105825. Closed in the default model.
- arginine [extracellular] + tryptophan [cytosol] -> arginine [cytosol] + tryptophan [extracellular]. MAR05928, encoded by SLC7A9 and SLC7A6 and SLC3A1. PMID 14770309, 14770310. MetaNetX MNXR105924. Closed in the default model.
- arginine [cytosol] + glutamine [extracellular] + Na+ [extracellular] -> arginine [extracellular] + glutamine [cytosol] + Na+ [cytosol]. MAR05838, encoded by SLC7A6. PMID 14770309, 14770310. MetaNetX MNXR105835. Closed in the default model.
- arginine [extracellular] + phenylalanine [cytosol] -> arginine [cytosol] + phenylalanine [extracellular]. MAR05929, encoded by SLC7A9 and SLC7A6 and SLC3A1. PMID 14770309, 14770310. MetaNetX MNXR105925. Closed in the default model.
- arginine [cytosol] + Na+ [extracellular] + serine [extracellular] -> arginine [extracellular] + Na+ [cytosol] + serine [cytosol]. MAR05843, encoded by SLC7A6. PMID 14770309, 14770310. MetaNetX MNXR105839. Closed in the default model.
- arginine [extracellular] + tyrosine [cytosol] -> arginine [cytosol] + tyrosine [extracellular]. MAR05930, encoded by SLC7A9 and SLC7A6 and SLC3A1. PMID 14770309, 14770310. MetaNetX MNXR105926.
- arginine [cytosol] + methionine [extracellular] + Na+ [extracellular] -> arginine [extracellular] + methionine [cytosol] + Na+ [cytosol]. MAR05848, encoded by SLC7A6. PMID 14770309, 14770310. MetaNetX MNXR105844. Closed in the default model.
- arginine [extracellular] + cysteine [cytosol] -> arginine [cytosol] + cysteine [extracellular]. MAR05931, encoded by SLC7A9 and SLC7A6 and SLC3A1. PMID 14770309, 14770310. MetaNetX MNXR105927. Closed in the default model.
- arginine [cytosol] + Na+ [extracellular] + tryptophan [extracellular] -> arginine [extracellular] + Na+ [cytosol] + tryptophan [cytosol]. MAR05853, encoded by SLC7A6. PMID 14770309, 14770310. MetaNetX MNXR105849. Closed in the default model.
- arginine [extracellular] + leucine [cytosol] -> arginine [cytosol] + leucine [extracellular]. MAR05932, encoded by SLC7A9 and SLC7A6 and SLC3A1. PMID 14770309, 14770310. MetaNetX MNXR105928. Closed in the default model.
- arginine [cytosol] + Na+ [extracellular] + phenylalanine [extracellular] -> arginine [extracellular] + Na+ [cytosol] + phenylalanine [cytosol]. MAR05858, encoded by SLC7A6. PMID 14770309, 14770310. MetaNetX MNXR105854. Closed in the default model.
- arginine [extracellular] + proline [cytosol] -> arginine [cytosol] + proline [extracellular]. MAR05933, encoded by SLC7A9 and SLC7A6 and SLC3A1. PMID 14770309, 14770310. MetaNetX MNXR105929. Closed in the default model.
- arginine [cytosol] + Na+ [extracellular] + tyrosine [extracellular] -> arginine [extracellular] + Na+ [cytosol] + tyrosine [cytosol]. MAR05863, encoded by SLC7A6. PMID 14770309, 14770310. MetaNetX MNXR105859. Closed in the default model.
- arginine [extracellular] + asparagine [cytosol] -> arginine [cytosol] + asparagine [extracellular]. MAR05934, encoded by SLC7A9 and SLC7A6 and SLC3A1. PMID 14770309, 14770310. MetaNetX MNXR105930. Closed in the default model.
- arginine [cytosol] + cysteine [extracellular] + Na+ [extracellular] -> arginine [extracellular] + cysteine [cytosol] + Na+ [cytosol]. MAR05868, encoded by SLC7A6. PMID 14770309, 14770310. MetaNetX MNXR105864. Closed in the default model.
- arginine [extracellular] + valine [cytosol] -> arginine [cytosol] + valine [extracellular]. MAR05935, encoded by SLC7A9 and SLC7A6 and SLC3A1. PMID 14770309, 14770310. MetaNetX MNXR105931. Closed in the default model.
- arginine [cytosol] + leucine [extracellular] + Na+ [extracellular] -> arginine [extracellular] + leucine [cytosol] + Na+ [cytosol]. MAR05873, encoded by SLC7A6 or SLC7A7 or SLC3A2. PMID 14770309, 14770310. MetaNetX MNXR105869. Closed in the default model.
- arginine [extracellular] + threonine [cytosol] -> arginine [cytosol] + threonine [extracellular]. MAR05936, encoded by SLC7A9 and SLC7A6 and SLC3A1. PMID 14770309, 14770310. MetaNetX MNXR105932. Closed in the default model.
- arginine [cytosol] + Na+ [extracellular] + proline [extracellular] -> arginine [extracellular] + Na+ [cytosol] + proline [cytosol]. MAR05878, encoded by SLC7A6. PMID 14770309, 14770310. MetaNetX MNXR105874. Closed in the default model.
- arginine [extracellular] + homoserine [cytosol] -> arginine [cytosol] + homoserine [extracellular]. MAR05937, encoded by SLC7A9 and SLC7A6 and SLC3A1. PMID 14770309, 14770310. MetaNetX MNXR105933. Closed in the default model.
- arginine [cytosol] + asparagine [extracellular] + Na+ [extracellular] -> arginine [extracellular] + asparagine [cytosol] + Na+ [cytosol]. MAR05883, encoded by SLC7A6. PMID 14770309, 14770310. MetaNetX MNXR105879. Closed in the default model.
- arginine [extracellular] + isoleucine [cytosol] -> arginine [cytosol] + isoleucine [extracellular]. MAR05938, encoded by SLC7A9 and SLC7A6 and SLC3A1. PMID 14770309, 14770310. MetaNetX MNXR105934. Closed in the default model.
- arginine [cytosol] + Na+ [extracellular] + valine [extracellular] -> arginine [extracellular] + Na+ [cytosol] + valine [cytosol]. MAR05888, encoded by SLC7A6. PMID 14770309, 14770310. MetaNetX MNXR105884. Closed in the default model.
- arginine [extracellular] + Na+ [extracellular] -> arginine [cytosol] + Na+ [cytosol]. MAR08629, encoded by SLC6A14. MetaNetX MNXR95955. Closed in the default model.
- arginine [cytosol] + Na+ [extracellular] + threonine [extracellular] -> arginine [extracellular] + Na+ [cytosol] + threonine [cytosol]. MAR05893, encoded by SLC7A6. PMID 14770309, 14770310. MetaNetX MNXR105889. Closed in the default model.
- arginine [extracellular] + chloride [extracellular] + 2 Na+ [extracellular] -> arginine [cytosol] + chloride [cytosol] + 2 Na+ [cytosol]. MAR09592, encoded by SLC6A9 or SLC6A14. Closed in the default model.
- arginine [cytosol] + homoserine [extracellular] + Na+ [extracellular] -> arginine [extracellular] + homoserine [cytosol] + Na+ [cytosol]. MAR05898, encoded by SLC7A6. PMID 14770309, 14770310. MetaNetX MNXR105894. Closed in the default model.
- arginine [extracellular] + chloride [extracellular] + Na+ [extracellular] -> arginine [cytosol] + chloride [cytosol] + Na+ [cytosol]. Arginine Transport by B0At3, encoded by CLTRN and SLC6A18. Closed in the default model.
- arginine [cytosol] + isoleucine [extracellular] + Na+ [extracellular] -> arginine [extracellular] + isoleucine [cytosol] + Na+ [cytosol]. MAR05903, encoded by SLC7A6. PMID 14770309, 14770310. MetaNetX MNXR105899. Closed in the default model.
- arginine [extracellular] + putrescine [cytosol] -> arginine [cytosol] + putrescine [extracellular]. Putrescine Export via Putrescine/Arginine Exchanger (EC 3.6.3.44), encoded by SLC7A7 and SLC3A2.
- arginine [cytosol] + lysine [mitochondria] + H+ [inner mitochondria] -> arginine [mitochondria] + H+ [mitochondria] + lysine [cytosol]. MAR06299, encoded by SLC25A2. PMID 14598172. MetaNetX MNXR106275. Closed in the default model.
- arginine [mitochondria] + lysine [cytosol] + H+ [inner mitochondria] -> arginine [cytosol] + H+ [mitochondria] + lysine [mitochondria]. MAR06300, encoded by SLC25A2. PMID 14598172. MetaNetX MNXR106279. Closed in the default model.
- arginine [cytosol] + ornithine [mitochondria] + H+ [inner mitochondria] -> arginine [mitochondria] + H+ [mitochondria] + ornithine [cytosol]. MAR06308, encoded by SLC25A15 or SLC25A2. PMID 14598172. MetaNetX MNXR106283. Closed in the default model.
- arginine [mitochondria] + ornithine [cytosol] + H+ [inner mitochondria] -> arginine [cytosol] + H+ [mitochondria] + ornithine [mitochondria]. MAR06307, encoded by SLC25A15 or SLC25A2. PMID 14598172. MetaNetX MNXR106280. Closed in the default model.
- arginine [cytosol] + histidine [mitochondria] + H+ [inner mitochondria] -> arginine [mitochondria] + H+ [mitochondria] + histidine [cytosol]. MAR06310, encoded by SLC25A2. PMID 14598172. MetaNetX MNXR106286. Closed in the default model.
- arginine [mitochondria] + H+ [cytosol] + histidine [cytosol] -> arginine [cytosol] + H+ [mitochondria] + histidine [mitochondria]. MAR06309, encoded by SLC25A2. PMID 14598172. MetaNetX MNXR100651. Closed in the default model.
- arginine [cytosol] + citrulline [mitochondria] + H+ [inner mitochondria] -> arginine [mitochondria] + citrulline [cytosol] + H+ [mitochondria]. MAR06312, encoded by SLC25A2. PMID 14598172. MetaNetX MNXR106290.
- arginine [mitochondria] + citrulline [cytosol] + H+ [cytosol] -> arginine [cytosol] + citrulline [mitochondria] + H+ [mitochondria]. MAR06311, encoded by SLC25A2. PMID 14598172. MetaNetX MNXR106281. Closed in the default model.
- arginine [cytosol] + H+ [inner mitochondria] -> arginine [mitochondria] + H+ [mitochondria]. MAR06323, encoded by SLC25A15 or SLC25A2. PMID 14598172, 18406340. MetaNetX MNXR95954. Closed in the default model.
- arginine [mitochondria] + H+ [cytosol] -> arginine [cytosol] + H+ [mitochondria]. MAR06324, encoded by SLC25A15 or SLC25A2. PMID 14598172, 8132483. MetaNetX MNXR95954. Closed in the default model.
- arginine [cytosol] + H+ [mitochondria] -> arginine [mitochondria] + H+ [cytosol]. Arginine Mitochondrial Transport via Ornithine Carrier (EC 4.3.2.1), encoded by SLC25A15 or SLC25A2. PMID 14598172. MetaNetX MNXR95954. Closed in the default model.
- arginine [cytosol] + glutamine [extracellular] + H+ [extracellular] -> arginine [extracellular] + glutamine [cytosol] + H+ [cytosol]. Transport of Glutamine by Y+Lat1 Or Y+Lat2 with Symporter of H, encoded by (SLC7A6 and SLC3A2) or (SLC7A7 and SLC3A2). PMID 11546643, 18195088. MetaNetX MNXR100264.
- arginine [extracellular] + N1-acetylspermidine [cytosol] -> arginine [cytosol] + N1-acetylspermidine [extracellular]. Transport by Y+Lat-2 into Extracellular Space, encoded by SLC7A6 and SLC3A2. PMID 18660501.
- arginine [cytosol] + histidine [extracellular] + Na+ [extracellular] -> arginine [extracellular] + histidine [cytosol] + Na+ [cytosol]. Transport of L-Histidine by Y+Lat1 Or Y+Lat2 Transporters, encoded by (SLC7A6 and SLC3A2) or (SLC7A7 and SLC3A2). PMID 11546643, 18195088. MetaNetX MNXR100650.
- histidine [cytosol] -> histidine [extracellular]. MAR05070, encoded by (SLC7A8 and SLC3A2) or SLC7A2 or SLC7A5 or SLC36A1 or SLC7A1 or SLC43A1 or SLC7A7 or SLC7A3 or SLC43A2. PMID 14770310, 11004451, 15465786, 16082501, 17466261, 7718542, 10049700, 10072483, 10391915, 10574970, 11311135, 11389679, 11557028, 11564694, 11742812, 11827462, 12117417, 12824232, 14574404, 7690540, 9751058, 9759917, 12883891, 16288981, 1904693, 4424190, 6432599, 9868191. MetaNetX MNXR100649. Closed in the default model.
- histidine [extracellular] + Na+ [extracellular] -> histidine [cytosol] + Na+ [cytosol]. MAR05333, encoded by SLC38A2 or SLC38A4 or SLC6A14. PMID 10823827, 12845534. MetaNetX MNXR100646. Closed in the default model.
- histidine [cytosol] + lysine [extracellular] -> histidine [extracellular] + lysine [cytosol]. MAR05580, encoded by SLC7A6 or SLC7A5. PMID 14770309, 14770310. MetaNetX MNXR105608. Closed in the default model.
- H+ [cytosol] + histidine [extracellular] + 2 Na+ [extracellular] -> H+ [extracellular] + histidine [cytosol] + 2 Na+ [cytosol]. MAR05335, encoded by SLC38A3. MetaNetX MNXR100648. Closed in the default model.
- histidine [cytosol] + ornithine [extracellular] -> histidine [extracellular] + ornithine [cytosol]. MAR05585, encoded by SLC7A6 or SLC7A5. PMID 14770309, 14770310. MetaNetX MNXR105612. Closed in the default model.
- citrulline [cytosol] + histidine [extracellular] <-> citrulline [extracellular] + histidine [cytosol]. MAR05586, encoded by SLC7A6 or SLC7A5. PMID 14770309, 14770310. MetaNetX MNXR105613.
- citrulline [extracellular] + H+ [extracellular] + ornithine [cytosol] -> citrulline [cytosol] + H+ [cytosol] + ornithine [extracellular]. MAR04995, no gene assigned. PMID 14770309, 14770310. MetaNetX MNXR105405. Closed in the default model.
- citrulline [cytosol] -> citrulline [extracellular]. MAR04849, encoded by SLC7A2. PMID 14770310, 11004451, 15465786, 16082501, 17466261, 7718542, 10049700, 10072483, 10391915, 10574970, 11311135, 11389679, 11557028, 11564694, 11742812, 11827462, 12117417, 12824232, 14574404, 7690540, 9751058, 9759917, 12883891, 16288981, 1904693, 4424190, 6432599, 9868191. MetaNetX MNXR96735. Closed in the default model.
- citrulline [extracellular] + glycine [cytosol] -> citrulline [cytosol] + glycine [extracellular]. MAR05971, encoded by SLC7A9 and SLC7A6 and SLC3A1. PMID 14770309, 14770310. MetaNetX MNXR105965. Closed in the default model.
- citrulline [cytosol] + lysine [extracellular] -> citrulline [extracellular] + lysine [cytosol]. MAR05581, encoded by SLC7A6 or SLC7A5. PMID 14770309, 14770310. MetaNetX MNXR105609. Closed in the default model.
- citrulline [extracellular] + glutamine [cytosol] -> citrulline [cytosol] + glutamine [extracellular]. MAR05973, encoded by SLC7A9 and SLC7A6 and SLC3A1. PMID 14770309, 14770310. MetaNetX MNXR105967. Closed in the default model.
- citrulline [cytosol] + glycine [extracellular] + Na+ [extracellular] -> citrulline [extracellular] + glycine [cytosol] + Na+ [cytosol]. MAR05831, encoded by SLC7A6. PMID 14770309, 14770310. MetaNetX MNXR105828. Closed in the default model.
- citrulline [extracellular] + serine [cytosol] -> citrulline [cytosol] + serine [extracellular]. MAR05974, encoded by SLC7A9 and SLC7A6 and SLC3A1. PMID 14770309, 14770310. MetaNetX MNXR105968. Closed in the default model.
- citrulline [cytosol] + glutamine [extracellular] + Na+ [extracellular] -> citrulline [extracellular] + glutamine [cytosol] + Na+ [cytosol]. MAR05841, encoded by SLC7A6. PMID 14770309, 14770310. MetaNetX MNXR105838. Closed in the default model.
- citrulline [extracellular] + methionine [cytosol] -> citrulline [cytosol] + methionine [extracellular]. MAR05975, encoded by SLC7A9 and SLC7A6 and SLC3A1. PMID 14770309, 14770310. MetaNetX MNXR105969. Closed in the default model.
- citrulline [cytosol] + Na+ [extracellular] + serine [extracellular] -> citrulline [extracellular] + Na+ [cytosol] + serine [cytosol]. MAR05846, encoded by SLC7A6. PMID 14770309, 14770310. MetaNetX MNXR105842. Closed in the default model.
- citrulline [extracellular] + tryptophan [cytosol] -> citrulline [cytosol] + tryptophan [extracellular]. MAR05976, encoded by SLC7A9 and SLC7A6 and SLC3A1. PMID 14770309, 14770310. MetaNetX MNXR105970. Closed in the default model.
- citrulline [cytosol] + methionine [extracellular] + Na+ [extracellular] -> citrulline [extracellular] + methionine [cytosol] + Na+ [cytosol]. MAR05851, encoded by SLC7A6. PMID 14770309, 14770310. MetaNetX MNXR105847. Closed in the default model.
- citrulline [extracellular] + phenylalanine [cytosol] -> citrulline [cytosol] + phenylalanine [extracellular]. MAR05977, encoded by SLC7A9 and SLC7A6 and SLC3A1. PMID 14770309, 14770310. MetaNetX MNXR105971. Closed in the default model.
- citrulline [cytosol] + Na+ [extracellular] + tryptophan [extracellular] -> citrulline [extracellular] + Na+ [cytosol] + tryptophan [cytosol]. MAR05856, encoded by SLC7A6. PMID 14770309, 14770310. MetaNetX MNXR105852. Closed in the default model.
- citrulline [extracellular] + tyrosine [cytosol] -> citrulline [cytosol] + tyrosine [extracellular]. MAR05978, encoded by SLC7A9 and SLC7A6 and SLC3A1. PMID 14770309, 14770310. MetaNetX MNXR105972. Closed in the default model.
- citrulline [cytosol] + Na+ [extracellular] + phenylalanine [extracellular] -> citrulline [extracellular] + Na+ [cytosol] + phenylalanine [cytosol]. MAR05861, encoded by SLC7A6. PMID 14770309, 14770310. MetaNetX MNXR105857. Closed in the default model.
- citrulline [extracellular] + cysteine [cytosol] -> citrulline [cytosol] + cysteine [extracellular]. MAR05979, encoded by SLC7A9 and SLC7A6 and SLC3A1. PMID 14770309, 14770310. MetaNetX MNXR105973. Closed in the default model.
- citrulline [cytosol] + Na+ [extracellular] + tyrosine [extracellular] -> citrulline [extracellular] + Na+ [cytosol] + tyrosine [cytosol]. MAR05866, encoded by SLC7A6. PMID 14770309, 14770310. MetaNetX MNXR105862. Closed in the default model.
- citrulline [extracellular] + leucine [cytosol] -> citrulline [cytosol] + leucine [extracellular]. MAR05980, encoded by SLC7A9 and SLC7A6 and SLC3A1. PMID 14770309, 14770310. MetaNetX MNXR105974. Closed in the default model.
- citrulline [cytosol] + cysteine [extracellular] + Na+ [extracellular] -> citrulline [extracellular] + cysteine [cytosol] + Na+ [cytosol]. MAR05871, encoded by SLC7A6. PMID 14770309, 14770310. MetaNetX MNXR105867. Closed in the default model.
- citrulline [extracellular] + proline [cytosol] -> citrulline [cytosol] + proline [extracellular]. MAR05981, encoded by SLC7A9 and SLC7A6 and SLC3A1. PMID 14770309, 14770310. MetaNetX MNXR105975. Closed in the default model.
- citrulline [cytosol] + leucine [extracellular] + Na+ [extracellular] -> citrulline [extracellular] + leucine [cytosol] + Na+ [cytosol]. MAR05876, encoded by SLC7A6. PMID 14770309, 14770310. MetaNetX MNXR105872. Closed in the default model.
- asparagine [cytosol] + citrulline [extracellular] -> asparagine [extracellular] + citrulline [cytosol]. MAR05982, encoded by SLC7A9 and SLC7A6 and SLC3A1. PMID 14770309, 14770310. MetaNetX MNXR105976. Closed in the default model.
- asparagine [extracellular] -> asparagine [cytosol]. MAR05088, encoded by (SLC7A8 and SLC3A2) or SLC7A2 or SLC7A5 or SLC36A1 or SLC7A1 or SLC43A1 or SLC7A7 or SLC7A3 or SLC43A2. PMID 12930836, 16288981, 911815, 10049700, 10574970, 11389679, 11557028, 11564694, 12824232, 14574404. MetaNetX MNXR96069. Closed in the default model.
- asparagine [cytosol] + glycine [extracellular] <-> asparagine [extracellular] + glycine [cytosol]. MAR05468, encoded by SLC7A5. PMID 14770309, 14770310. MetaNetX MNXR105512.
- asparagine [extracellular] + Na+ [extracellular] -> asparagine [cytosol] + Na+ [cytosol]. MAR05311, encoded by SLC6A15 or SLC38A1 or SLC38A2 or SLC38A4 or SLC6A14. PMID 12845534, 10823827, 11452978, 15632147. MetaNetX MNXR96057. Closed in the default model.
- asparagine [cytosol] + glutamine [extracellular] <-> asparagine [extracellular] + glutamine [cytosol]. MAR05495, encoded by SLC7A5. PMID 14770309, 14770310. MetaNetX MNXR105535.
- asparagine [extracellular] + H+ [cytosol] + 2 Na+ [extracellular] -> asparagine [cytosol] + H+ [extracellular] + 2 Na+ [cytosol]. MAR05313, encoded by SLC38A5 or SLC38A3. MetaNetX MNXR96068. Closed in the default model.
- asparagine [cytosol] + serine [extracellular] <-> asparagine [extracellular] + serine [cytosol]. MAR05507, encoded by SLC7A5. PMID 14770309, 14770310. MetaNetX MNXR105546.
- asparagine [cytosol] + methionine [extracellular] <-> asparagine [extracellular] + methionine [cytosol]. MAR05518, encoded by SLC7A5. PMID 14770309, 14770310. MetaNetX MNXR105556.
- asparagine [cytosol] + tyrosine [extracellular] <-> asparagine [extracellular] + tyrosine [cytosol]. MAR05545, encoded by SLC7A5. PMID 14770309, 14770310. MetaNetX MNXR105576.
- asparagine [cytosol] + cysteine [extracellular] <-> asparagine [extracellular] + cysteine [cytosol]. MAR05552, encoded by SLC7A5. PMID 14770309, 14770310. MetaNetX MNXR105583.
- asparagine [cytosol] + leucine [extracellular] <-> asparagine [extracellular] + leucine [cytosol]. MAR05558, encoded by SLC7A5. PMID 14770309, 14770310. MetaNetX MNXR105589.
- asparagine [cytosol] + proline [extracellular] <-> asparagine [extracellular] + proline [cytosol]. MAR05563, encoded by SLC7A5. PMID 14770309, 14770310. MetaNetX MNXR105592.
- asparagine [cytosol] + valine [extracellular] <-> asparagine [extracellular] + valine [cytosol]. MAR05568, encoded by SLC7A5. PMID 14770309, 14770310. MetaNetX MNXR105597.
- asparagine [cytosol] + threonine [extracellular] <-> asparagine [extracellular] + threonine [cytosol]. MAR05569, encoded by SLC7A5. PMID 14770309, 14770310. MetaNetX MNXR105598.
- asparagine [cytosol] + homoserine [extracellular] <-> asparagine [extracellular] + homoserine [cytosol]. MAR05570, encoded by SLC7A5. PMID 14770309, 14770310. MetaNetX MNXR105599.
- asparagine [cytosol] + isoleucine [extracellular] <-> asparagine [extracellular] + isoleucine [cytosol]. MAR05571, encoded by SLC7A5. PMID 14770309, 14770310. MetaNetX MNXR105600.
- asparagine [extracellular] + glycine [cytosol] + Na+ [extracellular] -> asparagine [cytosol] + glycine [extracellular] + Na+ [cytosol]. MAR05752, encoded by SLC7A6. PMID 14770309, 14770310. MetaNetX MNXR105759. Closed in the default model.
- asparagine [cytosol] + tryptophan [extracellular] -> asparagine [extracellular] + tryptophan [cytosol]. MAR05528, encoded by SLC7A5 or ABCA1. PMID 14770309, 14770310. MetaNetX MNXR105566. Closed in the default model.
- asparagine [extracellular] + glutamine [cytosol] + Na+ [extracellular] -> asparagine [cytosol] + glutamine [extracellular] + Na+ [cytosol]. MAR05754, encoded by SLC7A6 or SLC1A5. PMID 14770309, 14770310. MetaNetX MNXR96055. Closed in the default model.
- asparagine [cytosol] + phenylalanine [extracellular] -> asparagine [extracellular] + phenylalanine [cytosol]. MAR05537, encoded by SLC7A5 or ABCA1. PMID 14770309, 14770310. MetaNetX MNXR96058. Closed in the default model.
- asparagine [extracellular] + Na+ [extracellular] + serine [cytosol] -> asparagine [cytosol] + Na+ [cytosol] + serine [extracellular]. MAR05755, encoded by SLC7A6 or SLC1A5. PMID 14770309, 14770310. MetaNetX MNXR96061. Closed in the default model.
- asparagine [cytosol] + glycine [extracellular] + Na+ [extracellular] -> asparagine [extracellular] + glycine [cytosol] + Na+ [cytosol]. MAR05597, encoded by SLC7A6 or SLC7A5. PMID 14770309, 14770310. MetaNetX MNXR105624. Closed in the default model.
- asparagine [extracellular] + methionine [cytosol] + Na+ [extracellular] -> asparagine [cytosol] + methionine [extracellular] + Na+ [cytosol]. MAR05756, encoded by SLC7A6. PMID 14770309, 14770310. MetaNetX MNXR105760. Closed in the default model.
- asparagine [cytosol] + glutamine [extracellular] + Na+ [extracellular] -> asparagine [extracellular] + glutamine [cytosol] + Na+ [cytosol]. MAR05627, encoded by SLC7A6 or SLC1A5. PMID 14770309, 14770310. MetaNetX MNXR100247. Closed in the default model.
- asparagine [extracellular] + Na+ [extracellular] + tryptophan [cytosol] -> asparagine [cytosol] + Na+ [cytosol] + tryptophan [extracellular]. MAR05757, encoded by SLC7A6. PMID 14770309, 14770310. MetaNetX MNXR105761. Closed in the default model.
- asparagine [cytosol] + Na+ [extracellular] + serine [extracellular] -> asparagine [extracellular] + Na+ [cytosol] + serine [cytosol]. MAR05642, encoded by SLC7A6 or SLC1A5. PMID 14770309, 14770310. MetaNetX MNXR104331. Closed in the default model.
- asparagine [extracellular] + Na+ [extracellular] + phenylalanine [cytosol] -> asparagine [cytosol] + Na+ [cytosol] + phenylalanine [extracellular]. MAR05758, encoded by SLC7A6. PMID 14770309, 14770310. MetaNetX MNXR105762. Closed in the default model.
- asparagine [cytosol] + methionine [extracellular] + Na+ [extracellular] -> asparagine [extracellular] + methionine [cytosol] + Na+ [cytosol]. MAR05657, encoded by SLC7A6 or SLC7A5. PMID 14770309, 14770310. MetaNetX MNXR105669. Closed in the default model.
- asparagine [extracellular] + Na+ [extracellular] + tyrosine [cytosol] -> asparagine [cytosol] + Na+ [cytosol] + tyrosine [extracellular]. MAR05759, encoded by SLC7A6. PMID 14770309, 14770310. MetaNetX MNXR105763. Closed in the default model.
- asparagine [cytosol] + Na+ [extracellular] + tryptophan [extracellular] -> asparagine [extracellular] + Na+ [cytosol] + tryptophan [cytosol]. MAR05672, encoded by SLC7A6 or SLC7A5. PMID 14770309, 14770310. MetaNetX MNXR105684. Closed in the default model.
- asparagine [extracellular] + cysteine [cytosol] + Na+ [extracellular] -> asparagine [cytosol] + cysteine [extracellular] + Na+ [cytosol]. MAR05760, encoded by SLC7A6 or SLC1A5. PMID 14770309, 14770310. MetaNetX MNXR96054. Closed in the default model.
- asparagine [cytosol] + Na+ [extracellular] + phenylalanine [extracellular] -> asparagine [extracellular] + Na+ [cytosol] + phenylalanine [cytosol]. MAR05687, encoded by SLC7A6. PMID 14770309, 14770310. MetaNetX MNXR105699. Closed in the default model.
- asparagine [extracellular] + leucine [cytosol] + Na+ [extracellular] -> asparagine [cytosol] + leucine [extracellular] + Na+ [cytosol]. MAR05761, encoded by SLC7A6. PMID 14770309, 14770310. MetaNetX MNXR105764. Closed in the default model.
- asparagine [cytosol] + Na+ [extracellular] + tyrosine [extracellular] -> asparagine [extracellular] + Na+ [cytosol] + tyrosine [cytosol]. MAR05702, encoded by SLC7A6. PMID 14770309, 14770310. MetaNetX MNXR105714. Closed in the default model.
- asparagine [extracellular] + Na+ [extracellular] + proline [cytosol] -> asparagine [cytosol] + Na+ [cytosol] + proline [extracellular]. MAR05762, encoded by SLC7A6. PMID 14770309, 14770310. MetaNetX MNXR105765. Closed in the default model.
- asparagine [cytosol] + cysteine [extracellular] + Na+ [extracellular] -> asparagine [extracellular] + cysteine [cytosol] + Na+ [cytosol]. MAR05717, encoded by SLC7A6 or SLC1A5 or SLC1A4. PMID 14770309, 14770310. MetaNetX MNXR96989. Closed in the default model.
- asparagine [extracellular] + Na+ [extracellular] + valine [cytosol] -> asparagine [cytosol] + Na+ [cytosol] + valine [extracellular]. MAR05763, encoded by SLC7A6. PMID 14770309, 14770310. MetaNetX MNXR105766. Closed in the default model.
- asparagine [cytosol] + leucine [extracellular] + Na+ [extracellular] -> asparagine [extracellular] + leucine [cytosol] + Na+ [cytosol]. MAR05732, encoded by SLC7A6. PMID 14770309, 14770310. MetaNetX MNXR105739. Closed in the default model.
- asparagine [extracellular] + Na+ [extracellular] + threonine [cytosol] -> asparagine [cytosol] + Na+ [cytosol] + threonine [extracellular]. MAR05764, encoded by SLC7A6 or SLC1A5. PMID 14770309, 14770310. MetaNetX MNXR96062. Closed in the default model.
- asparagine [cytosol] + Na+ [extracellular] + proline [extracellular] -> asparagine [extracellular] + Na+ [cytosol] + proline [cytosol]. MAR05747, encoded by SLC7A6. PMID 14770309, 14770310. MetaNetX MNXR105754. Closed in the default model.
- asparagine [extracellular] + homoserine [cytosol] + Na+ [extracellular] -> asparagine [cytosol] + homoserine [extracellular] + Na+ [cytosol]. MAR05765, encoded by SLC7A6. PMID 14770309, 14770310. MetaNetX MNXR105767. Closed in the default model.
- asparagine [cytosol] + Na+ [extracellular] + valine [extracellular] -> asparagine [extracellular] + Na+ [cytosol] + valine [cytosol]. MAR05778, encoded by SLC7A6. PMID 14770309, 14770310. MetaNetX MNXR105780. Closed in the default model.
- asparagine [extracellular] + isoleucine [cytosol] + Na+ [extracellular] -> asparagine [cytosol] + isoleucine [extracellular] + Na+ [cytosol]. MAR05766, encoded by SLC7A6. PMID 14770309, 14770310. MetaNetX MNXR105768. Closed in the default model.
- asparagine [cytosol] + Na+ [extracellular] + threonine [extracellular] -> asparagine [extracellular] + Na+ [cytosol] + threonine [cytosol]. MAR05793, encoded by SLC7A6 or SLC1A5. PMID 14770309, 14770310. MetaNetX MNXR104836. Closed in the default model.
- asparagine [extracellular] + lysine [cytosol] + Na+ [extracellular] -> asparagine [cytosol] + lysine [extracellular] + Na+ [cytosol]. MAR05882, encoded by SLC7A6. PMID 14770309, 14770310. MetaNetX MNXR105878. Closed in the default model.
- asparagine [cytosol] + homoserine [extracellular] + Na+ [extracellular] -> asparagine [extracellular] + homoserine [cytosol] + Na+ [cytosol]. MAR05808, encoded by SLC7A6. PMID 14770309, 14770310. MetaNetX MNXR105805. Closed in the default model.
- asparagine [extracellular] + Na+ [extracellular] + ornithine [cytosol] -> asparagine [cytosol] + Na+ [cytosol] + ornithine [extracellular]. MAR05884, encoded by SLC7A6. PMID 14770309, 14770310. MetaNetX MNXR105880. Closed in the default model.
- asparagine [cytosol] + isoleucine [extracellular] + Na+ [extracellular] -> asparagine [extracellular] + isoleucine [cytosol] + Na+ [cytosol]. MAR05823, encoded by SLC7A6. PMID 14770309, 14770310. MetaNetX MNXR105820. Closed in the default model.
- asparagine [extracellular] + histidine [cytosol] + Na+ [extracellular] -> asparagine [cytosol] + histidine [extracellular] + Na+ [cytosol]. MAR05885, encoded by SLC7A6. PMID 14770309, 14770310. MetaNetX MNXR105881. Closed in the default model.
- asparagine [cytosol] + lysine [extracellular] -> asparagine [extracellular] + lysine [cytosol]. MAR05918, encoded by SLC7A9 and SLC7A6 and SLC3A1. PMID 14770309, 14770310. MetaNetX MNXR105914. Closed in the default model.
- asparagine [extracellular] + citrulline [cytosol] + Na+ [extracellular] -> asparagine [cytosol] + citrulline [extracellular] + Na+ [cytosol]. MAR05886, encoded by SLC7A6. PMID 14770309, 14770310. MetaNetX MNXR105882. Closed in the default model.
- asparagine [cytosol] + ornithine [extracellular] -> asparagine [extracellular] + ornithine [cytosol]. MAR05950, encoded by SLC7A9 and SLC7A6 and SLC3A1. PMID 14770309, 14770310. MetaNetX MNXR105944. Closed in the default model.
- asparagine [extracellular] + H+ [cytosol] + Na+ [extracellular] -> asparagine [cytosol] + H+ [extracellular] + Na+ [cytosol]. MAR06382, encoded by SLC38A5 or SLC38A1 or SLC38A2 or SLC38A4 or SLC6A14. PMID 12845534. MetaNetX MNXR96057. Closed in the default model.
- asparagine [cytosol] + histidine [extracellular] -> asparagine [extracellular] + histidine [cytosol]. MAR05966, encoded by SLC7A9 and SLC7A6 and SLC3A1. PMID 14770309, 14770310. MetaNetX MNXR105960. Closed in the default model.
- asparagine [extracellular] + chloride [extracellular] + 2 Na+ [extracellular] -> asparagine [cytosol] + chloride [cytosol] + 2 Na+ [cytosol]. Transport of L-Asparagine by Atb0 Transporter, encoded by SLC6A14. PMID 18195088. MetaNetX MNXR96053. Closed in the default model.
- asparagine [cytosol] -> asparagine [mitochondria]. MAR05096, no gene assigned. PMID 11452978. MetaNetX MNXR96069. Closed in the default model.
- asparagine [extracellular] + chloride [extracellular] + Na+ [extracellular] -> asparagine [cytosol] + chloride [cytosol] + Na+ [cytosol]. Asparagine Transport by B0At3, encoded by CLTRN and SLC6A18. Closed in the default model.
- glycine [extracellular] + histidine [cytosol] + Na+ [extracellular] -> glycine [cytosol] + histidine [extracellular] + Na+ [cytosol]. MAR05830, encoded by SLC7A6. PMID 14770309, 14770310. MetaNetX MNXR105827. Closed in the default model.
- glutamine [cytosol] + glycine [extracellular] <-> glutamine [extracellular] + glycine [cytosol]. MAR05459, encoded by SLC7A5. PMID 14770309, 14770310. MetaNetX MNXR105505.
- glutamine [extracellular] + Na+ [extracellular] -> glutamine [cytosol] + Na+ [cytosol]. MAR05308, encoded by SLC6A15 or SLC1A5 or SLC38A1 or SLC38A2 or SLC38A4 or SLC6A19 or SLC6A14. PMID 12845534, 10823827, 11452978, 15632147. MetaNetX MNXR100261. Closed in the default model.
- glutamine [cytosol] -> glutamine [extracellular]. MAR05078, encoded by (SLC7A8 and SLC3A2) or SLC7A2 or SLC7A5 or SLC36A1 or SLC7A1 or SLC43A1 or SLC7A7 or SLC7A3 or SLC43A2. PMID 12930836, 16288981, 911815, 10049700, 10574970, 11389679, 11557028, 11564694, 12824232, 14574404. MetaNetX MNXR100259. Closed in the default model.